469616.30 (emmamglass/Bacterial_Pathogens_GENRE_Database): Folate biosynthesis
Organism: Fusobacterium mortiferum ATCC 9817
17 reactions and 16 genes.
The model file names no subsystems; reactions are grouped by the subsystem or pathway that their identifiers have in BiGG, VMH, KEGG or MetaCyc, so a group may be only a fragment of its pathway.
Gene identifiers with a prefix, such as fmo:C4N19_09580, appear to be sequence matches in KEGG and can belong to other species.

reaction | equation | compartment | EC | gene rule | PMID
rxn16824_c: 7-carboxy-7-carbaguanine:ammonia ligase (ADP-forming) | 2-amino-4-oxo-4,7-dihydro-3H-pyrrolo[2,3-d]pyrimidine-5-carboxylate + ATP + NH3 → 7-Cyano-7-deazaguanine + H2O + ADP + Phosphate + H+ | cytosol | 6.3.4.20 | fmo:C4N19_09580 | -
rxn07436_c: 7-Aminomethyl-7-Carbaguanine:Nadp+ Oxidoreductase | 2 NADP + Base Q ⇌ 7-Cyano-7-deazaguanine + 2 NADPH + 3 H+ | cytosol | 1.7.1.13 | fmo:C4N19_09585 or lcj:NCTC11976_01123 | -
rxn00302_c: Gtp 8,9-Hydrolase | H2O + GTP → Formamidopyrimidine nucleoside triphosphate + H+ | cytosol | 3.5.4.16 | fgo:C4N16_08110 or fmo:C4N19_01830 or fmo:C4N19_01005 | -
rxn03419_c: Formamidopyrimidine Nucleoside Triphosphate Amidohydrolase | H2O + Formamidopyrimidine nucleoside triphosphate ⇌ 2,5-Diaminopyrimidine nucleoside triphosphate + Formate + H+ | cytosol | 3.5.4.16 | fgo:C4N16_08110 or fmo:C4N19_01830 or fmo:C4N19_01005 | -
rxn03421_c: 2,5-Diaminopyrimidine Nucleoside Triphosphate Mutase | 2,5-Diaminopyrimidine nucleoside triphosphate ⇌ 2,5-Diamino-6-(5'-triphosphoryl-3',4'-trihydroxy-2'-oxopentyl)- amino-4-oxopyrimidine | cytosol | 3.5.4.16 | fgo:C4N16_08110 or fmo:C4N19_01830 or fmo:C4N19_01005 | -
rxn03174_c: 2-Amino-4-Hydroxy-6-(Erythro-1,2,3-Trihydroxypropyl) Dihydropteridine Triphosphate Hydrolase | 2,5-Diamino-6-(5'-triphosphoryl-3',4'-trihydroxy-2'-oxopentyl)- amino-4-oxopyrimidine → H2O + 7,8-Dihydroneopterin 3'-triphosphate | cytosol | 3.5.4.16 | fgo:C4N16_08110 or fmo:C4N19_01830 or fmo:C4N19_01005 | -
rxn03167_c: 2-Amino-4-Hydroxy-6-(Erythro-1,2,3-Trihydroxypropyl) Dihydropteridine Triphosphate Phosphohydrolase (Alkaline Optimum) | 7,8-Dihydroneopterin 3'-triphosphate + 3 H2O → Dihydroneopterin + 3 Phosphate + 2 H+ | cytosol | 3.1.3.1 | fmo:C4N19_11685 | -
rxn30368_c: Dihydroneopterin Aldolase | Dihydroneopterin ⇌ Glycolaldehyde + 6-hydroxymethyl dihydropterin | cytosol | 4.1.2.25 | fmo:C4N19_01000 | -
rxn30369_c: 2-Amino-4-hydroxy-6-hydroxymethyl-7,8-dihydropteridine:4- | 6-hydroxymethyl dihydropterin + ABEE ⇌ H2O + Dihydropteroate | cytosol | 2.5.1.15 | fmo:C4N19_00995 | -
rxn19488_c: 7,8-dihydrofolate synthetase | ATP + L-Glutamate + Dihydropteroate → ADP + Phosphate + H+ + Dihydrofolate | cytosol | 6.3.2.12, 6.3.2.17 | fmo:C4N19_06815 | -
rxn30396_c: 2-amino-4-hydroxy-6-hydroxymethyldihydropteridine diphosphokinase | ATP + 6-hydroxymethyl dihydropterin ⇌ AMP + 2 H+ + 2-Amino-4-hydroxy-6-hydroxymethyl-7-8-dihydropteridinediphosphate | cytosol | 2.7.6.3 | fmo:C4N19_01000 | -
rxn30380_c: (2-amino-4-hydroxy-7,8-dihydropteridin-6-yl)methyl-diphosphate:4-aminobenzoate 2-amino-4-hydroxydihydropteridine-6-methenyltransferase | ABEE + 2-Amino-4-hydroxy-6-hydroxymethyl-7-8-dihydropteridinediphosphate → Dihydropteroate + PPi | cytosol | 2.5.1.15 | fmo:C4N19_00995 | -
rxn02986_c: 2-Amino-4-Hydroxy-6-(Erythro-1,2,3-Trihydroxypropyl) Dihydropteridine Triphosphate Lyase | 7,8-Dihydroneopterin 3'-triphosphate ⇌ Triphosphate + 6-Pyruvoyltetrahydropterin | cytosol | 4.2.3.12 | bxy:BXY_24500 or fmo:C4N19_09565 | -
rxn16806_c: 7,8-Dihydroneopterin 3'-Triphosphate Acetaldehyde-Lyase (6-Carboxy-5,6,7,8-Tetrahydropterin And Triphosphate-Forming) | H2O + 7,8-Dihydroneopterin 3'-triphosphate ⇌ 2-amino-4-oxo-3,4,5,6,7,8-hexahydropteridine-6-carboxylate + H+ + Acetaldehyde + Triphosphate | cytosol | 4.1.2.50 | bxy:BXY_24500 or fmo:C4N19_09565 | -
rxn24829_c: Molybdenum Cofactor Biosynthesis Protein 1 | H2O + GTP → 8-amino-2,12,12-trihydroxy-4,4a,5a,6,9,10,11,11a,12,12a-decahydro-[1,3,2]dioxaphosphinino[4',5':5,6]pyrano[3,2-g]pteridine 2-oxide + PPi + H+ | cytosol | 4.1.99.18 | apm:HIMB5_00003540 or mtuh:I917_06110 or fmo:C4N19_09315 or doe:DENOEST_1078 | -
rxn30129_c: Folylpolyglutamate synthase | ATP + L-Glutamate + Tetrahydrofolate ⇌ THF-L-glutamate + ADP + Phosphate + H+ | cytosol | 6.3.2.17 | fmo:C4N19_06815 | -
rxn15454_c: Tetrahydrofolyl-[Glu](n):L-glutamate gamma-ligase (ADP-forming) | ATP + L-Glutamate ⇌ ADP + Phosphate + THF-L-glutamate | cytosol | 6.3.2.17 | fmo:C4N19_06815 | -

Genes: fmo:C4N19_00995, fmo:C4N19_11685, fmo:C4N19_09580, fgo:C4N16_08110, fmo:C4N19_01830, fmo:C4N19_01005, fmo:C4N19_01000, apm:HIMB5_00003540, mtuh:I917_06110, fmo:C4N19_09315, doe:DENOEST_1078, fmo:C4N19_09585, lcj:NCTC11976_01123, bxy:BXY_24500, fmo:C4N19_09565, fmo:C4N19_06815